CYP Metabolism in an organism or community that the file does not name
Subsystem of Renz2020 - GEM of Human alveolar macrophage with SARS-CoV-2 (MSBIDynamics/HMPV-Host-VBOF), a genome-scale metabolic model of an organism or community that the file does not name. It holds 6 reactions.
The model file names no subsystems; reactions are grouped by the subsystem or pathway that their identifiers have in BiGG, VMH, KEGG or MetaCyc, so a group may be only a fragment of its pathway.

reaction | equation | compartment | EC | gene rule | PMID
4-Nitrophenol Sulfotransferase | 4-Nitrophenol + 3'-Phosphoadenylyl sulfate → 4-Nitrophenyl sulfate + H+ + Adenosine 3',5'-bisphosphate | cytoplasm | - | - | -
Cytochrome P450 2A6 | Coumarin; 2H-1-Benzopyran-2-one + H+ + NADPH + O2 → H2O + Umbelliferone; 7-Hydroxy-2H-1-Benzopyran-2-one + NADP+ | cytoplasm | - | - | -
Cytochrome P450 2D6 | Debrisoquine c + H+ + NADPH + O2 → 4hdebrisoquine c + H2O + NADP+ | cytoplasm | - | - | -
Cytochrome P450 2E1 | 4-Nitrophenol + H+ + NADPH + O2 → 2,4 dihydroxy nitrophenol + H2O + NADP+ | cytoplasm | - | - | -
Cytochrome P450 2F1 | H+ + NADPH + Naphthalene + O2 → H2O + NADP+ + Naphthalene epoxide | cytoplasm | - | - | -
Cytochrome P450 3A5 | Aflatoxin c + H+ + NADPH + O2 → 8,9 epxoy aflatoxin B1 + H2O + NADP+ | cytoplasm | - | - | -